Path2Models BMID000000141372: Glutathione metabolism
Organism: Actinobacillus pleuropneumoniae serotype 5b (strain L20)
8 reactions and 13 genes.
The model assigns no subsystems; reactions are grouped by the KEGG pathway of their KEGG reaction, so a group may be only a fragment of its pathway. Arrows are two-way because the pipeline did not curate directions.

- CO(2) + D-ribulose 5-phosphate(2-) + NADPH ⇌ 6-phosphonatooxy-D-gluconate + NADP(+) in the intracellular. 6-phospho-D-gluconate:NADP+ 2-oxidoreductase (decarboxylating) (EC 1.1.1.-, 1.1.1.44), encoded by APL_1305 or MetaCyc_GHV7_1327_MONOMER.
- H(+) + 6-O-phosphono-D-glucono-1,5-lactone + NADPH ⇌ NADP(+) + beta-D-glucose 6-phosphate(2-) in the intracellular. D-glucose-6-phosphate:NADP+ 1-oxidoreductase (EC 1.1.1.49), encoded by APL_1311 or MetaCyc_GHV7_1332_MONOMER.
- H(+) + glutathione disulfide(2-) + NADPH ⇌ NADP(+) + 2 glutathione in the intracellular. glutathione:NADP+ oxidoreductase (EC 1.6.4.2, 1.8.1.7), encoded by APL_1243 or MetaCyc_GHV7_1258_MONOMER.
- hexyl group + R-S-Glutathione ⇌ glutathione + RX in the intracellular. RX:glutathione R-transferase (EC 2.5.1.18), encoded by APL_1524.
- H(+) + glutathione + ADP + phosphate ⇌ glycine + ATP + L-gamma-glutamyl-L-cysteinate(1-) in the intracellular. gamma-L-glutamyl-L-cysteine:glycine ligase (ADP-forming) (EC 6.3.2.3), encoded by MetaCyc_GHV7_1443_MONOMER.
- H(+) + L-gamma-glutamyl-L-cysteinate(1-) + ADP + phosphate ⇌ ATP + L-cysteine zwitterion + L-glutamate in the intracellular. L-glutamate:L-cysteine gamma-ligase (ADP-forming) (EC 6.3.2.2), encoded by APL_1408 or MetaCyc_GHV7_1443_MONOMER.
- H2O + L-cysteinylglycine ⇌ glycine + L-cysteine zwitterion in the intracellular. L-cysteinylglycine dipeptidase (EC 3.4.11.1, 3.4.11.2, 3.4.11.23, 3.4.13.-, 3.4.13.18, 3.4.13.3), encoded by APL_1340 or APL_1101 or APL_0388 or APL_0254.
- H2O + R-S-Cysteinylglycine ⇌ S-alkyl-L-cysteine + glycine in the intracellular. R04951 (EC 3.4.11.1, 3.4.11.2, 3.4.11.23, 3.4.13.-), encoded by APL_1340 or APL_1101 or APL_0388 or APL_0254.

Genes: APL_1305, MetaCyc_GHV7_1327_MONOMER, APL_1311, MetaCyc_GHV7_1332_MONOMER, APL_1340, APL_1101, APL_0388, APL_0254, APL_1408, MetaCyc_GHV7_1443_MONOMER, APL_1524, APL_1243, MetaCyc_GHV7_1258_MONOMER